KBase model GCF_000179395.2: Lipopolysaccharide Biosynthesis / Recycling
Organism: Corynebacterium variabile DSM 44702
10 reactions.
The model file names no subsystems; reactions are grouped by the subsystem or pathway that their identifiers have in BiGG, VMH, KEGG or MetaCyc, so a group may be only a fragment of its pathway.

1. LPS heptose kinase I (LPS core synthesis) (rxn08708_c0)
   ATP + heptosyl-heptosyl-kdo2-lipidA -> ADP + 4 H+ + phospho-heptosyl-heptosyl-kdo2-lipidA  (cytosol)

2. heptosyltransferase III (LPS core synthesis) (rxn08712_c0)
   ADP-L-glycero-D-manno-heptose + phospho-heptosyl-heptosyl-kdo2-lipidA -> ADP + heptosyl-phospho-heptosyl-heptosyl-kdo2-lipidA  (cytosol)

3. LPS heptose kinase II (LPS core synthesis) (rxn08709_c0)
   ATP + heptosyl-phospho-heptosyl-heptosyl-kdo2-lipidA -> ADP + H+ + phospho-heptosyl-phospho-heptosyl-heptosyl-kdo2-lipidA  (cytosol)

4. 3-deoxy-D-manno-octulosonic acid transferase III (LPS core biosynthesis) (rxn08954_c0)
   CMP-KDO + phospho-heptosyl-phospho-heptosyl-heptosyl-kdo2-lipidA -> CMP + H+ + kdo-phospho-heptosyl-phospho-heptosyl-heptosyl-kdo2-lipidA  (cytosol)

5. rhamnosyltransferase I (LPS core biosynthesis) (rxn09225_c0)
   4 H+ + dTDP-rhamnose + kdo-phospho-heptosyl-phospho-heptosyl-heptosyl-kdo2-lipidA -> dTDP + inner core oligosaccharide lipid A  (cytosol)

6. glucosyltransferase I (LPS core synthesis) (rxn08618_c0)
   UDP-glucose + inner core oligosaccharide lipid A -> UDP + 4 H+ + glucosyl-inner core oligosaccharide lipid A  (cytosol)

7. galactosyltransferase I (LPS core synthesis) (rxn08583_c0)
   UDP-glucose + glucosyl-inner core oligosaccharide lipid A -> UDP + galactosyl-glucosyl-inner core oligosaccharide lipid A  (cytosol)

8. glucosyltransferase II (LPS core synthesis) (rxn08619_c0)
   UDP-glucose + galactosyl-glucosyl-inner core oligosaccharide lipid A -> UDP + glucosyl-galactosyl-glucosyl-inner core oligosaccharide lipid A  (cytosol)

9. glucosyltransferase III (LPS core synthesis) (rxn08620_c0)
   UDP-glucose + glucosyl-galactosyl-glucosyl-inner core oligosaccharide lipid A -> UDP + glucosyl-glucosyl-galactosyl-glucosyl-inner core oligosaccharide lipid A  (cytosol)

10. heptosyltransferase IV (LPS core synthesis) (rxn08713_c0)
   ADP-L-glycero-D-manno-heptose + glucosyl-glucosyl-galactosyl-glucosyl-inner core oligosaccharide lipid A -> ADP + core oligosaccharide lipid A  (cytosol)